SRR9206220.asm1 (Gibbons-Lab/2021_microbiome_course_data): Threonine and Lysine Metabolism
Organism: an organism or community that the file does not name
16 reactions and 19 genes.
The model file names no subsystems; reactions are grouped by the subsystem or pathway that their identifiers have in BiGG, VMH, KEGG or MetaCyc, so a group may be only a fragment of its pathway.

reaction | equation | compartment | EC | gene rule | PMID
ASPK: Aspartate kinase | L-Aspartate + ATP <=> 4-Phospho-L-aspartate + ADP | cytosol | 2.7.2.4 | k141_1768_1 or k141_430_2 | -
ASAD: Aspartate-semialdehyde dehydrogenase | L-Aspartate 4-semialdehyde + NADP+ + Phosphate <=> 4-Phospho-L-aspartate + H+ + NADPH | cytosol | 1.2.1.11 | k141_1500_1 | -
ATHRDHr: L-allo-threonine dehydrogenase | L-Allo-threonine + NADP+ <=> L-2-Amino-3-oxobutanoate + H+ + NADPH | cytosol | 1.1.1.381 | k141_680_3 | -
HSDy: Homoserine dehydrogenase (NADPH) | L-Homoserine + NADP+ <=> L-Aspartate 4-semialdehyde + H+ + NADPH | cytosol | 1.1.1.3 | k141_430_2 | -
DHDPS: Dihydrodipicolinate synthase | L-Aspartate 4-semialdehyde + Pyruvate => 2,3-Dihydrodipicolinate + 2 H2O + H+ | cytosol | - | k141_2602_3 | -
DHDPRy: Dihydrodipicolinate reductase (NADPH) | 2,3-Dihydrodipicolinate + H+ + NADPH => NADP+ + 2,3,4,5-Tetrahydrodipicolinate | cytosol | 1.3.1.26 | k141_139_1 | -
THDPS: Tetrahydrodipicolinate succinylase | H2O + Succinyl-CoA + 2,3,4,5-Tetrahydrodipicolinate => CoA + N-Succinyl-2-L-amino-6-oxoheptanedioate | cytosol | 2.3.1.117 | k141_1158_2 or k141_1958_2 | -
SDPTA: Succinyldiaminopimelate transaminase | 2-Oxoglutarate + N-Succinyl-LL-2,6-diaminoheptanedioate <=> L-Glutamate + N-Succinyl-2-L-amino-6-oxoheptanedioate | cytosol | 2.6.1.17 | k141_1513_3 or k141_1553_2 or k141_531_7 or k141_984_4 | -
HSK: Homoserine kinase | ATP + L-Homoserine => ADP + H+ + O-Phospho-L-homoserine | cytosol | 2.7.1.39 | - | -
THRS: Threonine synthase | H2O + O-Phospho-L-homoserine => Phosphate + L-Threonine | cytosol | 4.2.3.1 | k141_430_4 | -
THRA: Threonine aldolase | L-Threonine => Acetaldehyde + Glycine | cytosol | 4.1.2.48, 4.1.2.5 | k141_1689_4 or k141_820_6 | -
SDPDS: Succinyl-diaminopimelate desuccinylase | H2O + N-Succinyl-LL-2,6-diaminoheptanedioate => LL-2,6-Diaminoheptanedioate + Succinate | cytosol | 3.5.1.18 | k141_2596_3 | -
DAPE: Diaminopimelate epimerase | LL-2,6-Diaminoheptanedioate <=> Meso-2,6-Diaminoheptanedioate | cytosol | 5.1.1.7 | k141_1079_6 | -
DAPDC: Diaminopimelate decarboxylase | Meso-2,6-Diaminoheptanedioate + H+ => CO2 + L-Lysine | cytosol | 4.1.1.20 | k141_884_4 | -
LYSDC: Lysine decarboxylase | H+ + L-Lysine => 1,5-Diaminopentane + CO2 | cytosol | 4.1.1.18 | k141_1294_3 | -
THRA2: L-allo-Threonine Aldolase | L-Allo-threonine => Acetaldehyde + Glycine | cytosol | - | k141_1689_4 or k141_820_6 | -

Genes: k141_1500_1, k141_1768_1, k141_430_2, k141_680_3, k141_884_4, k141_1079_6, k141_139_1, k141_2602_3, k141_1294_3, k141_2596_3, k141_1513_3, k141_1553_2, k141_531_7, k141_984_4, k141_1158_2, k141_1958_2, k141_1689_4, k141_820_6, k141_430_4